Tyrosine, Tryptophan, and Phenylalanine Metabolism in an organism or community that the file does not name
Subsystem of 428 (emmaatlls/git_repository_emma), a genome-scale metabolic model of an organism or community that the file does not name. It holds 23 reactions and 29 genes.
The model file names no subsystems; reactions are grouped by the subsystem or pathway that their identifiers have in BiGG, VMH, KEGG or MetaCyc, so a group may be only a fragment of its pathway.

1. Amidase (AMID2), EC 3.5.1.11, 3.5.1.4
   H2O + 2 Phenylacetamide => Ammonium + Phenylacetic acid  (cytosol)
   Genes: IHNGAE_00629
   KEGG R02540; MetaNetX MNXR95813

2. 3-deoxy-D-arabino-heptulosonate 7-phosphate synthetase (DDPA), EC 2.5.1.54
   D-Erythrose 4-phosphate + H2O + Phosphoenolpyruvate => 2-Dehydro-3-deoxy-D-arabino-heptonate 7-phosphate + Phosphate  (cytosol)
   Genes: IHNGAE_00422 or IHNGAE_04515
   Rhea 14717, 14718; KEGG R01826; MetaNetX MNXR97218

3. 3-dehydroquinate synthase (DHQS), EC 4.2.3.4
   2-Dehydro-3-deoxy-D-arabino-heptonate 7-phosphate => 3-Dehydroquinate + Phosphate  (cytosol)
   Genes: IHNGAE_01482 or IHNGAE_04593
   Rhea 21968, 21969; KEGG R03083; MetaNetX MNXR97447

4. 3-dehydroquinate dehydratase, irreversible (DHQTi), EC 4.2.1.10
   3-Dehydroquinate => 3-Dehydroshikimate + H2O  (cytosol)
   Genes: IHNGAE_03269 or IHNGAE_03972
   Rhea 21096, 21097; KEGG R03084; MetaNetX MNXR97449

5. Shikimate dehydrogenase (SHK3Dr), EC 1.1.1.25, 1.1.1.282
   3-Dehydroshikimate + H+ + NADPH <=> NADP+ + Shikimate  (cytosol)
   Genes: IHNGAE_00195 or IHNGAE_04530
   Rhea 17737, 17738; KEGG R02413; MetaNetX MNXR104378

6. Shikimate kinase (SHKK), EC 2.7.1.71
   ATP + Shikimate => ADP + H+ + Shikimate 5-phosphate  (cytosol)
   Genes: IHNGAE_00636 or IHNGAE_04593
   Rhea 13121, 13122; KEGG R02412; MetaNetX MNXR104379

7. 3-phosphoshikimate 1-carboxyvinyltransferase (PSCVT), EC 2.5.1.19
   Phosphoenolpyruvate + Shikimate 5-phosphate <=> 5-O-(1-Carboxyvinyl)-3-phosphoshikimate + Phosphate  (cytosol)
   Genes: IHNGAE_02635 or IHNGAE_02636
   Rhea 21256, 21257; KEGG R03460; MetaNetX MNXR103226

8. Chorismate synthase (CHORS), EC 4.2.3.5
   5-O-(1-Carboxyvinyl)-3-phosphoshikimate => Chorismate + Phosphate  (cytosol)
   Genes: IHNGAE_03666
   Rhea 21020, 21021; KEGG R01714; MetaNetX MNXR96709

9. Anthranilate synthase (ANS), EC 4.1.3.27
   Chorismate + L-Glutamine => Anthranilate + L-Glutamate + H+ + Pyruvate  (cytosol)
   Genes: IHNGAE_01945 or IHNGAE_05058 or (IHNGAE_05058 and IHNGAE_05060)
   Rhea 21732, 21733; KEGG R00986; MetaNetX MNXR95843

10. Anthranilate phosphoribosyltransferase (ANPRT), EC 2.4.2.18
   Anthranilate + 5-Phospho-alpha-D-ribose 1-diphosphate => Diphosphate + N-(5-Phospho-D-ribosyl)anthranilate  (cytosol)
   Genes: IHNGAE_01945 or IHNGAE_05055
   Rhea 11768, 11769; KEGG R01073; MetaNetX MNXR95842

11. Phosphoribosylanthranilate isomerase (irreversible) (PRAIi), EC 5.3.1.24
   N-(5-Phospho-D-ribosyl)anthranilate => 1-(2-Carboxyphenylamino)-1-deoxy-D-ribulose 5-phosphate  (cytosol)
   Rhea 21540, 21541; KEGG R03509; MetaNetX MNXR103156

12. Indole-3-glycerol-phosphate synthase (IGPS), EC 4.1.1.48
   1-(2-Carboxyphenylamino)-1-deoxy-D-ribulose 5-phosphate + H+ => C'-(3-Indolyl)-glycerol 3-phosphate + CO2 + H2O  (cytosol)
   Genes: IHNGAE_05054
   Rhea 23476, 23477; KEGG R03508; MetaNetX MNXR100814

13. Tryptophan synthase (indoleglycerol phosphate) (TRPS1), EC 4.2.1.20
   C'-(3-Indolyl)-glycerol 3-phosphate + L-Serine => Glyceraldehyde 3-phosphate + H2O + L-Tryptophan  (cytosol)
   Genes: IHNGAE_04012 or IHNGAE_04013
   Rhea 10532, 10533; KEGG R02722; MetaNetX MNXR104343

14. Tryptophan synthase (indoleglycerol phosphate) (TRPS3), EC 4.1.2.8, 4.2.1.20
   C'-(3-Indolyl)-glycerol 3-phosphate => Glyceraldehyde 3-phosphate + Indole  (cytosol)
   Genes: IHNGAE_04012 or IHNGAE_04013
   Rhea 14081, 14082; KEGG R02340; MetaNetX MNXR99889

15. Tryptophan synthase (indole) (TRPS2), EC 4.2.1.122, 4.2.1.20
   Indole + L-Serine => H2O + L-Tryptophan  (cytosol)
   Genes: IHNGAE_04012
   Rhea 26434, 26435; KEGG R00674; MetaNetX MNXR104946

16. Phenylalanine transaminase (PHETA1), EC 2.6.1.1, 2.6.1.5, 2.6.1.57, 2.6.1.9
   2-Oxoglutarate + L-Phenylalanine <=> L-Glutamate + Phenylpyruvate  (cytosol)
   Genes: IHNGAE_01505 or IHNGAE_02045 or IHNGAE_02907 or IHNGAE_02982 or IHNGAE_03169 or IHNGAE_04065
   Rhea 25152, 25153; KEGG R00694; MetaNetX MNXR126234

17. Tyrosine transaminase (TYRTA), EC 2.6.1.1, 2.6.1.5, 2.6.1.57, 2.6.1.9
   2-Oxoglutarate + L-Tyrosine <=> 3-(4-Hydroxyphenyl)pyruvate + L-Glutamate  (cytosol)
   Genes: IHNGAE_01505 or IHNGAE_02045 or IHNGAE_02907 or IHNGAE_02982 or IHNGAE_03169 or IHNGAE_04065
   Rhea 15093, 15094; KEGG R00734; MetaNetX MNXR105000

18. Tyrosine transaminase  irreversible (TYRTAi), EC 2.6.1.1, 2.6.1.5, 2.6.1.57, 2.6.1.9
   3-(4-Hydroxyphenyl)pyruvate + L-Glutamate => 2-Oxoglutarate + L-Tyrosine  (cytosol)
   Genes: IHNGAE_04065
   Rhea 15093, 15094; KEGG R00734; MetaNetX MNXR105000

19. Chorismate mutase (CHORM), EC 5.4.99.5
   Chorismate => Prephenate  (cytosol)
   Genes: IHNGAE_02637
   Rhea 13897, 13898; KEGG R01715; MetaNetX MNXR96708

20. Prephenate dehydrogenase (PPND), EC 1.3.1.12
   NAD+ + Prephenate => 3-(4-Hydroxyphenyl)pyruvate + CO2 + NADH  (cytosol)
   Genes: IHNGAE_02636
   Rhea 13869, 13870; KEGG R01728; MetaNetX MNXR103121

21. Prephenate dehydratase (PPNDH), EC 4.2.1.51, 4.2.1.91
   H+ + Prephenate => CO2 + H2O + Phenylpyruvate  (cytosol)
   Genes: IHNGAE_02637
   Rhea 21648, 21649; KEGG R01373; MetaNetX MNXR126086

22. Indole 3 pyruvate decarboxylase (INDPYRD), EC 4.1.1.43, 4.1.1.74
   H+ + Indolepyruvate <=> CO2 + Indole 3 acetaldehyde  (cytosol)
   Genes: IHNGAE_00598
   Rhea 18017, 18018; KEGG R01974; MetaNetX MNXR100837

23. Aldehyde dehydrogenase  indole 3 acetaldehyde  NADP (ALDD20y), EC 1.2.1.5
   H2O + Indole 3 acetaldehyde + NADP+ => 2 H+ + Indole 3 acetate + NADPH  (cytosol)
   Genes: IHNGAE_04605
   MetaNetX MNXR95746